A KEGG organism pathway
Organism: Novosphingobium sp. EMRT-2 (Prokaryotes > Bacteria > Alphaproteobacteria > Novosphingobium)
Projected from a reference pathway through KEGG orthologs, so not all of it need apply to this organism.

Reactions
* (3S,6R)-6-Isopropenyl-3-methyl-2-oxo-oxepanone => (5R)-6-Hydroxy-5-isopropenyl-2-methylhexanoate. (3S,6R)-6-Isopropenyl-3-methyl-2-oxo-oxepanone + H2O <=> (5R)-6-Hydroxy-5-isopropenyl-2-methylhexanoate (R06391, EC 3.1.1.83). Catalysed by epsilon-lactone hydrolase: FA702_19260, FA702_19815.
* (4R,7R)-4-Isopropenyl-7-methyl-2-oxo-oxepanone => (3R)-6-Hydroxy-3-isopropenyl-heptanoate. (4R,7R)-4-Isopropenyl-7-methyl-2-oxo-oxepanone + H2O <=> (3R)-6-Hydroxy-3-isopropenyl-heptanoate (R06390, EC 3.1.1.83). Catalysed by epsilon-lactone hydrolase: FA702_19260, FA702_19815.
* Perillyl aldehyde => Perillic acid. Perillyl aldehyde + H2O + NAD+ <=> Perillic acid + NADH + H+ (R06366, EC 1.2.1.3). Catalysed by aldehyde dehydrogenase (NAD+): FA702_14960, FA702_19090, FA702_15745.
* (3S,6S)-6-Isopropenyl-3-methyl-2-oxo-oxepanone => (5S)-6-Hydroxy-5-isopropenyl-2-methylhexanoate. (3S,6S)-6-Isopropenyl-3-methyl-2-oxo-oxepanone + H2O <=> (5S)-6-Hydroxy-5-isopropenyl-2-methylhexanoate (R06393, EC 3.1.1.83). Catalysed by epsilon-lactone hydrolase: FA702_19260, FA702_19815.
* (4S,7R)-4-Isopropenyl-7-methyl-2-oxo-oxepanone => (3S)-6-Hydroxy-3-isopropenyl-heptanoate. (4S,7R)-4-Isopropenyl-7-methyl-2-oxo-oxepanone + H2O <=> (3S)-6-Hydroxy-3-isopropenyl-heptanoate (R06392, EC 3.1.1.83). Catalysed by epsilon-lactone hydrolase: FA702_19260, FA702_19815.

Compounds on the reference map, across all species
(S)-Limonene; (-)-trans-Carveol; (-)-Carvone; (-)-Perillyl alcohol; Perillyl aldehyde; (R)-Limonene; Limonene-1,2-epoxide; Limonene-1,2-diol; (+)-(S)-Carvone; (4R,6R)-cis-Carveol; (1R,2R,4R)-Dihydrocarveol; (1R,2S,4R)-Neo-dihydrocarveol; (1R,4R)-Dihydrocarvone; (1S,2S,4R)-Iso-dihydrocarveol; (1S,2R,4R)-Neoiso-dihydrocarveol; (1S,4R)-Iso-dihydrocarvone; (4R,7R)-4-Isopropenyl-7-methyl-2-oxo-oxepanone; (3S,6R)-6-Isopropenyl-3-methyl-2-oxo-oxepanone; (3R)-6-Hydroxy-3-isopropenyl-heptanoate; (3R)-3-Isopropenyl-6-oxoheptanoate; (5R)-6-Hydroxy-5-isopropenyl-2-methylhexanoate; (3R)-3-Isopropenyl-6-oxoheptanoyl-CoA; (4S,6S)-cis-Carveol; (+)-trans-Carveol; (1R,2S,4S)-Neoiso-dihydrocarveol; (1R,2R,4S)-Iso-dihydrocarveol; (1R,4S)-Iso-dihydrocarvone; (1S,2S,4S)-Dihydrocarveol; (4S,7R)-4-Isopropenyl-7-methyl-2-oxo-oxepanone; (1S,4S)-Dihydrocarvone; (1S,2R,4S)-Neo-dihydrocarveol; (3S)-6-Hydroxy-3-isopropenyl-heptanoate; (3S,6S)-6-Isopropenyl-3-methyl-2-oxo-oxepanone; (3S)-3-Isopropenyl-6-oxoheptanoate; (5S)-6-Hydroxy-5-isopropenyl-2-methylhexanoate; (3S)-3-Isopropenyl-6-oxoheptanoyl-CoA; Perillic acid; Perillyl-CoA; 2-Hydroxy-4-isopropenylcyclohexane-1-carboxyl-CoA; 4-Isopropenyl-2-oxy-cyclohexanecarboxyl-CoA; 3-Isopropenylpimelyl-CoA; (1S,4R)-1-Hydroxy-2-oxolimonene; (4R)-7-Hydroxy-4-isopropenyl-7-methyl-2-oxo-oxepanone; (4S)-Limonene-1,2-epoxide; (1R,2R,4S)-Limonene-1,2-diol; (1R,4S)-1-Hydroxy-2-oxolimonene; (4S)-7-Hydroxy-4-isopropenyl-7-methyl-2-oxo-oxepanone

Name of this pathway: Limonene and pinene degradation - Novosphingobium sp. EMRT-2
KEGG pathway nor00903
Class: Metabolism > Metabolism of terpenoids and polyketides
